2023-04-19_First_EC_model (eljungqvist/eciGEL): D-Alanine metabolism
Organism: an organism or community that the file does not name
5 reactions and 3 genes.
The model file names no subsystems; reactions are grouped by the subsystem or pathway that their identifiers have in BiGG, VMH, KEGG or MetaCyc, so a group may be only a fragment of its pathway.

1. alanine racemase, EC 5.1.1.1
   L-Alanine => D-Alanine  (cytosol)
   Genes: G_IB49_11415 [IB49_11415]

2. alanine racemase (reversible), EC 5.1.1.1
   D-Alanine => L-Alanine  (cytosol)
   Genes: G_IB49_11415 [IB49_11415]

3. D-Alanine:2-oxoglutarate aminotransferase, EC 2.6.1.21
   2-Oxoglutarate + D-Alanine => Pyruvate + D-Glutamate  (cytosol)
   Genes: G_IB49_05190 [IB49_05190]

4. D-Alanine:2-oxoglutarate aminotransferase (reversible), EC 2.6.1.21
   Pyruvate + D-Glutamate => 2-Oxoglutarate + D-Alanine  (cytosol)
   Genes: G_IB49_05190 [IB49_05190]

5. D-alanine:D-alanine ligase (ADP-forming), EC 6.3.2.4
   ATP + 2 D-Alanine => ADP + Orthophosphate + H+ + D-Alanyl-D-alanine  (cytosol)
   Genes: G_IB49_11375 [IB49_11375]